Biosynthesis of amino acids - Bacillus sp. ABP14
KEGG pathway baap01230
Organism: Bacillus sp. ABP14 (Prokaryotes > Bacteria > Bacilli > Bacillus)
Genes are placed on KEGG's reference pathway by orthology. The organism may not use every step.
Only part of this genome's gene assignments is listed here.
Class: Pathway map

## Reactions
3-Methyl-2-oxobutanoic acid <=> L-Valine. L-Valine + 2-Oxoglutarate <=> 3-Methyl-2-oxobutanoic acid + L-Glutamate (R01214, EC 2.6.1.42). Catalysed by branched-chain amino acid aminotransferase: BGI23_09125.
(S)-3-Methyl-2-oxopentanoic acid <=> L-Isoleucine. L-Isoleucine + 2-Oxoglutarate <=> (S)-3-Methyl-2-oxopentanoic acid + L-Glutamate (R02199, EC 2.6.1.42). Catalysed by branched-chain amino acid aminotransferase: BGI23_09125.
L-Aspartate => 4-Phospho-L-aspartate. ATP + L-Aspartate <=> ADP + 4-Phospho-L-aspartate (R00480, EC 2.7.2.4). Catalysed by aspartate kinase: BGI23_08960.
4-Phospho-L-aspartate => L-Aspartate 4-semialdehyde. L-Aspartate 4-semialdehyde + Orthophosphate + NADP+ <=> 4-Phospho-L-aspartate + NADPH + H+ (R02291, EC 1.2.1.11). Catalysed by aspartate-semialdehyde dehydrogenase: BGI23_11660.
2,3,4,5-Tetrahydrodipicolinate => N-Acetyl-L-2-amino-6-oxopimelate. 2,3,4,5-Tetrahydrodipicolinate + Acetyl-CoA + H2O <=> N-Acetyl-L-2-amino-6-oxopimelate + CoA (R04364, EC 2.3.1.89). Catalysed by tetrahydrodipicolinate N-acetyltransferase: BGI23_19095.
meso-2,6-Diaminoheptanedioate => L-Lysine. meso-2,6-Diaminoheptanedioate <=> L-Lysine + CO2 (R00451, EC 4.1.1.20). Catalysed by diaminopimelate decarboxylase: BGI23_07210.
L-Cystathionine => L-Homocysteine. L-Cystathionine + H2O <=> L-Homocysteine + Ammonia + Pyruvate (R01286, EC 4.4.1.13). Catalysed by cysteine-S-conjugate beta-lyase: BGI23_23850.
L-Glutamate => N-Acetyl-L-glutamate. Acetyl-CoA + L-Glutamate <=> CoA + N-Acetyl-L-glutamate (R00259, EC 2.3.1.1). Catalysed by amino-acid N-acetyltransferase: BGI23_04340.
2-Phospho-D-glycerate <=> Phosphoenolpyruvate. 2-Phospho-D-glycerate <=> Phosphoenolpyruvate + H2O (R00658, EC 4.2.1.11). Catalysed by enolase 1/2/3: BGI23_24860.
Carbamoyl phosphate + L-Ornithine => L-Citrulline. Carbamoyl phosphate + L-Ornithine <=> Orthophosphate + L-Citrulline (R01398, EC 2.1.3.3). Catalysed by ornithine carbamoyltransferase: BGI23_02140.
(R)-2-Methylmalate => 2-Methylmaleate. (R)-2-Methylmalate <=> 2-Methylmaleate + H2O (R03896, EC 4.2.1.35). Catalysed by 3-isopropylmalate/(R)-2-methylmalate dehydratase large subunit: BGI23_07125.
2-Methylmaleate => D-erythro-3-Methylmalate. 2-Methylmaleate + H2O <=> D-erythro-3-Methylmalate (R03898, EC 4.2.1.35). Catalysed by 3-isopropylmalate/(R)-2-methylmalate dehydratase large subunit: BGI23_07125.
D-erythro-3-Methylmalate => 2-Oxobutanoate. 2-Oxobutanoate + CO2 + NADH + H+ <=> D-erythro-3-Methylmalate + NAD+ (R00994, EC 1.1.1.85). Catalysed by 3-isopropylmalate dehydrogenase: BGI23_07120.
5-(5-Phospho-D-ribosylaminoformimino)-1-(5-phosphoribosyl)-imidazole-4-carboxamide <=> N-(5'-Phospho-D-1'-ribulosylformimino)-5-amino-1-(5''-phospho-D-ribosyl)-4-imidazolecarboxamide (R04640, EC 5.3.1.16). Catalysed by phosphoribosylformimino-5-aminoimidazole carboxamide ribotide isomerase: BGI23_07160.
L-Histidinol phosphate => L-Histidinol. L-Histidinol phosphate + H2O <=> L-Histidinol + Orthophosphate (R03013, EC 3.1.3.15). Catalysed by histidinol-phosphatase (PHP family): BGI23_07180.
alpha-Isopropylmalate => (2R,3S)-3-Isopropylmalate. (2R,3S)-3-Isopropylmalate <=> alpha-Isopropylmalate (R10170, EC 4.2.1.33). Catalysed by 3-isopropylmalate/(R)-2-methylmalate dehydratase large subunit: BGI23_07125.
(2R,3S)-3-Isopropylmalate => 4-Methyl-2-oxopentanoate. (2R,3S)-3-Isopropylmalate + NAD+ <=> 4-Methyl-2-oxopentanoate + CO2 + NADH + H+ (R10052, EC 1.1.1.85). Catalysed by 3-isopropylmalate dehydrogenase: BGI23_07120.
L-Aspartate => L-Asparagine. ATP + L-Aspartate + Ammonia <=> AMP + Diphosphate + L-Asparagine (R00483, EC 6.3.1.1). Catalysed by aspartate--ammonia ligase: BGI23_08945.
L-Aspartate => L-Asparagine. ATP + L-Aspartate + L-Glutamine + H2O <=> AMP + Diphosphate + L-Asparagine + L-Glutamate (R00578, EC 6.3.5.4). Catalysed by asparagine synthase (glutamine-hydrolysing): BGI23_08685.
Glycine <=> L-Serine. 5,10-Methylenetetrahydrofolate + Glycine + H2O <=> Tetrahydrofolate + L-Serine (R00945, EC 2.1.2.1). Catalysed by glycine hydroxymethyltransferase: BGI23_25890.
L-Leucine <=> 4-Methyl-2-oxopentanoate. L-Leucine + 2-Oxoglutarate <=> 4-Methyl-2-oxopentanoate + L-Glutamate (R01090, EC 2.6.1.42). Catalysed by branched-chain amino acid aminotransferase: BGI23_09125.

## Modules complete in this genome
Lysine biosynthesis, DAP aminotransferase pathway, aspartate => lysine (M00527)
Valine/isoleucine biosynthesis, pyruvate => valine / 2-oxobutanoate => isoleucine (M00019)
Histidine biosynthesis, PRPP => histidine (M00026)
Ornithine biosynthesis, glutamate => ornithine (M00028)
Glycolysis, core module involving three-carbon compounds (M00002)
Lysine biosynthesis, acetyl-DAP pathway, aspartate => lysine (M00525)
Isoleucine biosynthesis, threonine => 2-oxobutanoate => isoleucine (M00570)
Leucine biosynthesis, 2-oxoisovalerate => 2-oxoisocaproate (M00432)
